One subsystem of Gut microbiome atlas model msp_0906, a genome-scale metabolic model of [Clostridium] sp. 2789STDY5834924 (metagenomic species pangenome msp_0906): 15 reactions.
The model file names no subsystems; reactions are grouped by the subsystem or pathway that their identifiers have in BiGG, VMH, KEGG or MetaCyc, so a group may be only a fragment of its pathway.

1. L-Alanine:tRNA(Ala) ligase (AMP-forming), EC 6.1.1.7
   ATP + L-Alanine + H+ + tRNA(Ala) => PPi + AMP + L-Alanyl-tRNA  (cytosol)

2. L-Arginine:tRNA(Arg) ligase (AMP-forming), EC 6.1.1.19
   ATP + L-Arginine + H+ + tRNA(Arg) => PPi + AMP + L-Arginyl-tRNA  (cytosol)

3. L-Asparagine:tRNA(Asn) ligase (AMP-forming), EC 6.1.1.22
   ATP + H+ + L-Asparagine + tRNA(Asn) => PPi + AMP + Asn-tRNA(Asn)  (cytosol)

4. L-Cysteine:tRNA(Cys) ligase (AMP-forming), EC 6.1.1.16
   ATP + H+ + L-Cysteine + tRNA(Cys) => PPi + AMP + L-Cysteinyl-tRNA(Cys)  (cytosol)

5. L-Glutamine:tRNA(Gln) ligase (AMP-forming), EC 6.1.1.18
   ATP + L-Glutamine + H+ + tRNA(Gln) => PPi + AMP + Gln-tRNA(Gln)  (cytosol)

6. Glycine:tRNA(Gly) ligase (AMP-forming), EC 6.1.1.14
   ATP + Glycine + H+ + tRNA(Gly) => PPi + AMP + Glycyl-tRNA(Gly)  (cytosol)

7. L-Histidine:tRNA(His) ligase (AMP-forming), EC 6.1.1.21
   ATP + H+ + L-Histidine + tRNA(His) => PPi + AMP + L-Histidyl-tRNA(His)  (cytosol)

8. L-Isoleucine:tRNA(Ile) ligase (AMP-forming), EC 6.1.1.5
   ATP + H+ + L-Isoleucine + tRNA(Ile) => PPi + AMP + L-Isoleucyl-tRNA(Ile)  (cytosol)

9. L-Phenylalanine:tRNA(Ala) ligase (AMP-forming), EC 6.1.1.20
   ATP + L-Phenylalanine + H+ + tRNA(Phe) => PPi + AMP + L-Phenylalanyl-tRNA(Phe)  (cytosol)

10. L-Proline:tRNA(Pro) ligase (AMP-forming), EC 6.1.1.15
   ATP + H+ + L-Proline + tRNA(Pro) => PPi + AMP + L-Prolyl-tRNA(Pro)  (cytosol)

11. L-Serine:tRNA(Ser) ligase (AMP-forming), EC 6.1.1.11
   ATP + L-Serine + tRNA(Ser) => PPi + AMP + L-Seryl-tRNA(Ser)  (cytosol)

12. L-Threonine:tRNA(Thr) ligase (AMP-forming), EC 6.1.1.3
   ATP + L-Threonine + tRNA(Thr) => PPi + AMP + L-Threonyl-tRNA(Thr)  (cytosol)

13. L-Tryptophan -tRNA(Trp) ligase (AMP-forming), EC 6.1.1.2
   ATP + L-Tryptophan + H+ + tRNA(Trp) => PPi + AMP + L-Tryptophanyl-tRNA(Trp)  (cytosol)

14. L-Valine:tRNAVal ligase (AMP-forming), EC 6.1.1.9
   ATP + H+ + L-Valine + tRNA(Val) => PPi + AMP + L-Valyl-tRNA(Val)  (cytosol)

15. L-Aspartate:tRNA(Asp) ligase (AMP-forming), EC 6.1.1.12, 6.1.1.23
   ATP + L-Aspartate + H+ + tRNA(Asp) => PPi + AMP + L-Aspartyl-tRNA(Asp)  (cytosol)

Subsystem: Aminoacyl-tRNA biosynthesis